Cardiolipin Biosynthesis CL(16:1(9Z)/20:3(11Z,14Z,17Z)/16:1(9Z)/14:0) (SMP0210804)

Organism: Homo sapiens
Category: Metabolic

Summary:
Cardiolipin (CL) is an important component of the inner mitochondrial membrane where it constitutes about 20% of the total lipid composition. It is essential for the optimal function of numerous enzymes that are involved in mitochondrial energy metabolism (Wikipedia). Cardiolipin biosynthesis occurs mainly in the mitochondria, but there also exists an alternative synthesis route for CDP-diacylglycerol that takes place in the endoplasmic reticulum. This second route may supplement this pathway. All membrane-localized enzymes are coloured dark green in the image. First, dihydroxyacetone phosphate (or glycerone phosphate) from glycolysis is used by the cytosolic enzyme glycerol-3-phosphate dehydrogenase [NAD(+)] to synthesize sn-glycerol 3-phosphate. Second, the mitochondrial outer membrane enzyme glycerol-3-phosphate acyltransferase esterifies an acyl-group to the sn-1 position of sn-glycerol 3-phosphate to form 1-acyl-sn-glycerol 3-phosphate (lysophosphatidic acid or LPA). Third, the enzyme 1-acyl-sn-glycerol-3-phosphate acyltransferase converts LPA into phosphatidic acid (PA or 1,2-diacyl-sn-glycerol 3-phosphate) by esterifying an acyl-group to the sn-2 position of the glycerol backbone. PA is then transferred to the inner mitochondrial membrane to continue cardiolipin synthesis. Fourth, magnesium-dependent phosphatidate cytidylyltransferase catalyzes the conversion of PA into CDP-diacylglycerol. Fifth, CDP-diacylglycerol--glycerol-3-phosphate 3-phosphatidyltransferase synthesizes phosphatidylglycerophosphate (PGP). Sixth, phosphatidylglycerophosphatase and protein-tyrosine phosphatase dephosphorylates PGP to form phosphatidylglycerol (PG). Last, cardiolipin synthase catalyzes the synthesis of cardiolipin by transferring a phosphatidyl group from a second CDP-diacylglycerol to PG. It requires a divalent metal cation cofactor.

Reactions among these elements:
1. Dihydroxyacetone phosphate + NADH => Glycerol 3-phosphate + NAD; enzyme: Glycerol-3-phosphate dehydrogenase [NAD(+)], cytoplasmic (GPD1)

Proteins:
Glycerol-3-phosphate dehydrogenase [NAD(+)], cytoplasmic (GPD1, P21695); 1-Acyl-sn-glycerol-3-phosphate acyltransferase epsilon (AGPAT5, Q9NUQ2); Phosphatidate cytidylyltransferase 2 (CDS2, O95674); CDP-diacylglycerol--glycerol-3-phosphate 3-phosphatidyltransferase, mitochondrial (PGS1, Q32NB8); Phosphatidylglycerophosphatase and protein-tyrosine phosphatase 1 (PTPMT1, Q8WUK0); Cardiolipin synthase (CRLS1, Q9UJA2); Glycerol-3-phosphate acyltransferase

Genes in the diagram:
GPAM

Metabolites:
CDP-DG(16:1(9Z)/14:0); Coenzyme A; Cytidine monophosphate; Cytidine triphosphate; Dihydroxyacetone phosphate; Eicosatrienoyl-CoA; Glycerol 3-phosphate; Hydrogen Ion; LysoPA(16:1(9Z)/0:0); NAD; NADH; PG(16:0/16:0); Phosphate; Pyrophosphate; Water

References:
PMID 16678169, PMID 21173190, PMID 22409430, PMID 16460752, PMID 24549054, PMID 7772607, PMID 14702039, PMID 17974005